One subsystem of Model Exported from COBRA Toolbox (emilpaulitz/PCM), a genome-scale metabolic model of an organism or community that the file does not name: 35 reactions and 4 genes.

- UDP-alpha-D-galactose [chloroplast] + [GL0201] DG(16:0/16:0) [chloroplastMembrane] + 0.447201 prot_standard [chloroplast] => Uridine diphosphate [chloroplast] + H+, proton [chloroplast] + [GL0501] MGDG(16:0/16:0) [chloroplastMembrane]. monogalactosyldiacylglycerol synthase (EC 2.4.1.46), no gene assigned.
- O2, oxygen [chloroplast] + 2 H+, proton [chloroplast] + 2 Reduced ferredoxin [chloroplast] + [GL0501] MGDG(16:0/16:0) [chloroplastMembrane] + 58.6095 prot_G00701 [chloroplast] => 2 H2O, water [chloroplast] + 2 Oxidized ferredoxin [chloroplast] + [GL0501] MGDG(16:0/16:1(7Z)) [chloroplastMembrane]. palmitoyl-(glycerolipid) 7-desaturase (EC 1.14.19.42), encoded by ATN13_3G25050.
- O2, oxygen [chloroplast] + 2 H+, proton [chloroplast] + 2 Reduced ferredoxin [chloroplast] + [GL0501] MGDG(16:0/16:1(7Z)) [chloroplastMembrane] + 58.6095 prot_G00701 [chloroplast] => 2 H2O, water [chloroplast] + 2 Oxidized ferredoxin [chloroplast] + [GL0501] MGDG(16:1(7Z)/16:1(7Z)) [chloroplastMembrane]. palmitoyl-(glycerolipid) 7-desaturase (EC 1.14.19.42), encoded by ATN13_3G25050.
- O2, oxygen [chloroplast] + 2 H+, proton [chloroplast] + 2 Reduced ferredoxin [chloroplast] + [GL0501] MGDG(16:1(7Z)/16:1(7Z)) [chloroplastMembrane] + 91.6688 prot_G01122 [chloroplast] => 2 H2O, water [chloroplast] + 2 Oxidized ferredoxin [chloroplast] + [GL0501] MGDG(16:1(7Z)/16:2(7Z,10Z)) [chloroplastMembrane]. omega-6 fatty acid desaturase, chloroplastic (EC 1.14.19.23), encoded by ATN13_4G38080.
- O2, oxygen [chloroplast] + 2 H+, proton [chloroplast] + 2 Reduced ferredoxin [chloroplast] + [GL0501] MGDG(16:1(7Z)/16:2(7Z,10Z)) [chloroplastMembrane] + 91.6688 prot_G01122 [chloroplast] => 2 H2O, water [chloroplast] + 2 Oxidized ferredoxin [chloroplast] + [GL0501] MGDG(16:2(7Z,10Z)/16:2(7Z,10Z)) [chloroplastMembrane]. omega-6 fatty acid desaturase, chloroplastic (EC 1.14.19.23), encoded by ATN13_4G38080.
- O2, oxygen [chloroplast] + 2 H+, proton [chloroplast] + 2 Reduced ferredoxin [chloroplast] + [GL0501] MGDG(16:2(7Z,10Z)/16:2(7Z,10Z)) [chloroplastMembrane] + 70.4363 prot_G00729 [chloroplast] => 2 H2O, water [chloroplast] + 2 Oxidized ferredoxin [chloroplast] + [GL0501] MGDG(16:2(7Z,10Z)/16:3(7Z,10Z,13Z)) [chloroplastMembrane]. sn-2 acyl-lipid omega-3 desaturase, chloroplastic (EC 1.14.19.35), encoded by ATN13_3G20070.
- O2, oxygen [chloroplast] + 2 H+, proton [chloroplast] + 2 Reduced ferredoxin [chloroplast] + [GL0501] MGDG(16:2(7Z,10Z)/16:2(7Z,10Z)) [chloroplastMembrane] + 69.0637 prot_G01411 [chloroplast] => 2 H2O, water [chloroplast] + 2 Oxidized ferredoxin [chloroplast] + [GL0501] MGDG(16:2(7Z,10Z)/16:3(7Z,10Z,13Z)) [chloroplastMembrane]. sn-2 acyl-lipid omega-3 desaturase, chloroplastic (EC 1.14.19.35), encoded by ATN13_5G14340.
- O2, oxygen [chloroplast] + 2 H+, proton [chloroplast] + 2 Reduced ferredoxin [chloroplast] + [GL0501] MGDG(16:0/16:1(7Z)) [chloroplastMembrane] + 91.6688 prot_G01122 [chloroplast] => 2 H2O, water [chloroplast] + 2 Oxidized ferredoxin [chloroplast] + [GL0501] MGDG(16:0/16:2(7Z,10Z)) [chloroplastMembrane]. omega-6 fatty acid desaturase, chloroplastic (EC 1.14.19.23), encoded by ATN13_4G38080.
- O2, oxygen [chloroplast] + 2 H+, proton [chloroplast] + 2 Reduced ferredoxin [chloroplast] + [GL0501] MGDG(16:0/16:2(7Z,10Z)) [chloroplastMembrane] + 70.4363 prot_G00729 [chloroplast] => 2 H2O, water [chloroplast] + 2 Oxidized ferredoxin [chloroplast] + [GL0501] MGDG(16:0/16:3(7Z,10Z,13Z)) [chloroplastMembrane]. sn-2 acyl-lipid omega-3 desaturase, chloroplastic (EC 1.14.19.35), encoded by ATN13_3G20070.
- O2, oxygen [chloroplast] + 2 H+, proton [chloroplast] + 2 Reduced ferredoxin [chloroplast] + [GL0501] MGDG(16:0/16:2(7Z,10Z)) [chloroplastMembrane] + 69.0637 prot_G01411 [chloroplast] => 2 H2O, water [chloroplast] + 2 Oxidized ferredoxin [chloroplast] + [GL0501] MGDG(16:0/16:3(7Z,10Z,13Z)) [chloroplastMembrane]. sn-2 acyl-lipid omega-3 desaturase, chloroplastic (EC 1.14.19.35), encoded by ATN13_5G14340.
- O2, oxygen [chloroplast] + 2 H+, proton [chloroplast] + 2 Reduced ferredoxin [chloroplast] + [GL0501] MGDG(18:1(9Z)/16:0), prokaryotic [chloroplastMembrane] + 58.6095 prot_G00701 [chloroplast] => 2 H2O, water [chloroplast] + 2 Oxidized ferredoxin [chloroplast] + [GL0501] MGDG(18:1(9Z)/16:1(7Z)), prokaryotic [chloroplastMembrane]. palmitoyl-(glycerolipid) 7-desaturase (EC 1.14.19.42), encoded by ATN13_3G25050.
- O2, oxygen [chloroplast] + 2 H+, proton [chloroplast] + 2 Reduced ferredoxin [chloroplast] + [GL0501] MGDG(18:1(9Z)/16:1(7Z)), prokaryotic [chloroplastMembrane] + 91.6688 prot_G01122 [chloroplast] => 2 H2O, water [chloroplast] + 2 Oxidized ferredoxin [chloroplast] + [GL0501] MGDG(18:2(9Z,12Z)/16:1(7Z)), prokaryotic [chloroplastMembrane]. omega-6 fatty acid desaturase, chloroplastic (EC 1.14.19.23), encoded by ATN13_4G38080.
- O2, oxygen [chloroplast] + 2 H+, proton [chloroplast] + 2 Reduced ferredoxin [chloroplast] + [GL0501] MGDG(18:2(9Z,12Z)/16:1(7Z)), prokaryotic [chloroplastMembrane] + 91.6688 prot_G01122 [chloroplast] => 2 H2O, water [chloroplast] + 2 Oxidized ferredoxin [chloroplast] + [GL0501] MGDG(18:2(9Z,12Z)/16:2(7Z,10Z)), prokaryotic [chloroplastMembrane]. omega-6 fatty acid desaturase, chloroplastic (EC 1.14.19.23), encoded by ATN13_4G38080.
- O2, oxygen [chloroplast] + 2 H+, proton [chloroplast] + 2 Reduced ferredoxin [chloroplast] + [GL0501] MGDG(18:2(9Z,12Z)/16:2(7Z,10Z)), prokaryotic [chloroplastMembrane] + 70.4363 prot_G00729 [chloroplast] => 2 H2O, water [chloroplast] + 2 Oxidized ferredoxin [chloroplast] + [GL0501] MGDG(18:2(9Z,12Z)/16:3(7Z,10Z,13Z)), prokaryotic [chloroplastMembrane]. sn-2 acyl-lipid omega-3 desaturase, chloroplastic (EC 1.14.19.35), encoded by ATN13_3G20070.
- O2, oxygen [chloroplast] + 2 H+, proton [chloroplast] + 2 Reduced ferredoxin [chloroplast] + [GL0501] MGDG(18:2(9Z,12Z)/16:3(7Z,10Z,13Z)), prokaryotic [chloroplastMembrane] + 70.4363 prot_G00729 [chloroplast] => 2 H2O, water [chloroplast] + 2 Oxidized ferredoxin [chloroplast] + [GL0501] MGDG(18:3(9Z,12Z,15Z)/16:3(7Z,10Z,13Z)), prokaryotic [chloroplastMembrane]. sn-2 acyl-lipid omega-3 desaturase, chloroplastic (EC 1.14.19.35), encoded by ATN13_3G20070.
- O2, oxygen [chloroplast] + 2 H+, proton [chloroplast] + 2 Reduced ferredoxin [chloroplast] + [GL0501] MGDG(18:2(9Z,12Z)/16:3(7Z,10Z,13Z)), prokaryotic [chloroplastMembrane] + 69.0637 prot_G01411 [chloroplast] => 2 H2O, water [chloroplast] + 2 Oxidized ferredoxin [chloroplast] + [GL0501] MGDG(18:3(9Z,12Z,15Z)/16:3(7Z,10Z,13Z)), prokaryotic [chloroplastMembrane]. sn-2 acyl-lipid omega-3 desaturase, chloroplastic (EC 1.14.19.35), encoded by ATN13_5G14340.
- O2, oxygen [chloroplast] + 2 H+, proton [chloroplast] + 2 Reduced ferredoxin [chloroplast] + [GL0501] MGDG(18:2(9Z,12Z)/16:2(7Z,10Z)), prokaryotic [chloroplastMembrane] + 69.0637 prot_G01411 [chloroplast] => 2 H2O, water [chloroplast] + 2 Oxidized ferredoxin [chloroplast] + [GL0501] MGDG(18:2(9Z,12Z)/16:3(7Z,10Z,13Z)), prokaryotic [chloroplastMembrane]. sn-2 acyl-lipid omega-3 desaturase, chloroplastic (EC 1.14.19.35), encoded by ATN13_5G14340.
- O2, oxygen [chloroplast] + 2 H+, proton [chloroplast] + 2 Reduced ferredoxin [chloroplast] + [GL0501] MGDG(18:2(9Z,12Z)/16:2(7Z,10Z)), prokaryotic [chloroplastMembrane] + 70.4363 prot_G00729 [chloroplast] => 2 H2O, water [chloroplast] + 2 Oxidized ferredoxin [chloroplast] + [GL0501] MGDG(18:3(9Z,12Z,15Z)/16:2(7Z,10Z)), prokaryotic [chloroplastMembrane]. sn-2 acyl-lipid omega-3 desaturase, chloroplastic (EC 1.14.19.35), encoded by ATN13_3G20070.
- O2, oxygen [chloroplast] + 2 H+, proton [chloroplast] + 2 Reduced ferredoxin [chloroplast] + [GL0501] MGDG(18:3(9Z,12Z,15Z)/16:2(7Z,10Z)), prokaryotic [chloroplastMembrane] + 70.4363 prot_G00729 [chloroplast] => 2 H2O, water [chloroplast] + 2 Oxidized ferredoxin [chloroplast] + [GL0501] MGDG(18:3(9Z,12Z,15Z)/16:3(7Z,10Z,13Z)), prokaryotic [chloroplastMembrane]. sn-2 acyl-lipid omega-3 desaturase, chloroplastic (EC 1.14.19.35), encoded by ATN13_3G20070.
- O2, oxygen [chloroplast] + 2 H+, proton [chloroplast] + 2 Reduced ferredoxin [chloroplast] + [GL0501] MGDG(18:3(9Z,12Z,15Z)/16:2(7Z,10Z)), prokaryotic [chloroplastMembrane] + 69.0637 prot_G01411 [chloroplast] => 2 H2O, water [chloroplast] + 2 Oxidized ferredoxin [chloroplast] + [GL0501] MGDG(18:3(9Z,12Z,15Z)/16:3(7Z,10Z,13Z)), prokaryotic [chloroplastMembrane]. sn-2 acyl-lipid omega-3 desaturase, chloroplastic (EC 1.14.19.35), encoded by ATN13_5G14340.
- O2, oxygen [chloroplast] + 2 H+, proton [chloroplast] + 2 Reduced ferredoxin [chloroplast] + [GL0501] MGDG(18:2(9Z,12Z)/16:2(7Z,10Z)), prokaryotic [chloroplastMembrane] + 69.0637 prot_G01411 [chloroplast] => 2 H2O, water [chloroplast] + 2 Oxidized ferredoxin [chloroplast] + [GL0501] MGDG(18:3(9Z,12Z,15Z)/16:2(7Z,10Z)), prokaryotic [chloroplastMembrane]. sn-2 acyl-lipid omega-3 desaturase, chloroplastic (EC 1.14.19.35), encoded by ATN13_5G14340.
- O2, oxygen [chloroplast] + 2 H+, proton [chloroplast] + 2 Reduced ferredoxin [chloroplast] + [GL0501] MGDG(18:1(9Z)/16:1(7Z)), prokaryotic [chloroplastMembrane] + 91.6688 prot_G01122 [chloroplast] => 2 H2O, water [chloroplast] + 2 Oxidized ferredoxin [chloroplast] + [GL0501] MGDG(18:1(9Z)/16:2(7Z,10Z)), prokaryotic [chloroplastMembrane]. omega-6 fatty acid desaturase, chloroplastic (EC 1.14.19.23), encoded by ATN13_4G38080.
- O2, oxygen [chloroplast] + 2 H+, proton [chloroplast] + 2 Reduced ferredoxin [chloroplast] + [GL0501] MGDG(18:1(9Z)/16:2(7Z,10Z)), prokaryotic [chloroplastMembrane] + 91.6688 prot_G01122 [chloroplast] => 2 H2O, water [chloroplast] + 2 Oxidized ferredoxin [chloroplast] + [GL0501] MGDG(18:2(9Z,12Z)/16:2(7Z,10Z)), prokaryotic [chloroplastMembrane]. omega-6 fatty acid desaturase, chloroplastic (EC 1.14.19.23), encoded by ATN13_4G38080.
- O2, oxygen [chloroplast] + 2 H+, proton [chloroplast] + 2 Reduced ferredoxin [chloroplast] + [GL0501] DGDG(18:1(9Z)/16:0), prokaryotic [chloroplastMembrane] + 91.6688 prot_G01122 [chloroplast] => 2 H2O, water [chloroplast] + 2 Oxidized ferredoxin [chloroplast] + [GL0501] DGDG(18:2(9Z,12Z)/16:0), prokaryotic [chloroplastMembrane]. omega-6 fatty acid desaturase, chloroplastic (EC 1.14.19.23), encoded by ATN13_4G38080.
- O2, oxygen [chloroplast] + 2 H+, proton [chloroplast] + 2 Reduced ferredoxin [chloroplast] + [GL0501] DGDG(18:2(9Z,12Z)/16:0), prokaryotic [chloroplastMembrane] + 70.4363 prot_G00729 [chloroplast] => 2 H2O, water [chloroplast] + 2 Oxidized ferredoxin [chloroplast] + [GL0501] DGDG(18:3(9Z,12Z,15Z)/16:0), prokaryotic [chloroplastMembrane]. sn-2 acyl-lipid omega-3 desaturase, chloroplastic (EC 1.14.19.35), encoded by ATN13_3G20070.
- O2, oxygen [chloroplast] + 2 H+, proton [chloroplast] + 2 Reduced ferredoxin [chloroplast] + [GL0501] DGDG(18:2(9Z,12Z)/16:0), prokaryotic [chloroplastMembrane] + 69.0637 prot_G01411 [chloroplast] => 2 H2O, water [chloroplast] + 2 Oxidized ferredoxin [chloroplast] + [GL0501] DGDG(18:3(9Z,12Z,15Z)/16:0), prokaryotic [chloroplastMembrane]. sn-2 acyl-lipid omega-3 desaturase, chloroplastic (EC 1.14.19.35), encoded by ATN13_5G14340.
- O2, oxygen [chloroplast] + 2 H+, proton [chloroplast] + 2 Reduced ferredoxin [chloroplast] + [GL0501] DGDG(18:1(9Z)/16:2(7Z,10Z)), prokaryotic [chloroplastMembrane] + 91.6688 prot_G01122 [chloroplast] => 2 H2O, water [chloroplast] + 2 Oxidized ferredoxin [chloroplast] + [GL0501] DGDG(18:2(9Z,12Z)/16:2(7Z,10Z)), prokaryotic [chloroplastMembrane]. omega-6 fatty acid desaturase, chloroplastic (EC 1.14.19.23), encoded by ATN13_4G38080.
- O2, oxygen [chloroplast] + 2 H+, proton [chloroplast] + 2 Reduced ferredoxin [chloroplast] + [GL0501] DGDG(18:2(9Z,12Z)/16:2(7Z,10Z)), prokaryotic [chloroplastMembrane] + 70.4363 prot_G00729 [chloroplast] => 2 H2O, water [chloroplast] + 2 Oxidized ferredoxin [chloroplast] + [GL0501] DGDG(18:3(9Z,12Z,15Z)/16:2(7Z,10Z)), prokaryotic [chloroplastMembrane]. sn-2 acyl-lipid omega-3 desaturase, chloroplastic (EC 1.14.19.35), encoded by ATN13_3G20070.
- O2, oxygen [chloroplast] + 2 H+, proton [chloroplast] + 2 Reduced ferredoxin [chloroplast] + [GL0501] DGDG(18:2(9Z,12Z)/16:2(7Z,10Z)), prokaryotic [chloroplastMembrane] + 69.0637 prot_G01411 [chloroplast] => 2 H2O, water [chloroplast] + 2 Oxidized ferredoxin [chloroplast] + [GL0501] DGDG(18:3(9Z,12Z,15Z)/16:2(7Z,10Z)), prokaryotic [chloroplastMembrane]. sn-2 acyl-lipid omega-3 desaturase, chloroplastic (EC 1.14.19.35), encoded by ATN13_5G14340.
- O2, oxygen [chloroplast] + 2 H+, proton [chloroplast] + 2 Reduced ferredoxin [chloroplast] + [GL0501] DGDG(16:1(7Z)/16:1(7Z)) [chloroplastMembrane] + 91.6688 prot_G01122 [chloroplast] => 2 H2O, water [chloroplast] + 2 Oxidized ferredoxin [chloroplast] + [GL0501] DGDG(16:1(7Z)_16:2(7Z,10Z)) [chloroplastMembrane]. omega-6 fatty acid desaturase, chloroplastic (EC 1.14.19.23), encoded by ATN13_4G38080.
- O2, oxygen [chloroplast] + 2 H+, proton [chloroplast] + 2 Reduced ferredoxin [chloroplast] + [GL0501] DGDG(16:1(7Z)_16:2(7Z,10Z)) [chloroplastMembrane] + 91.6688 prot_G01122 [chloroplast] => 2 H2O, water [chloroplast] + 2 Oxidized ferredoxin [chloroplast] + [GL0501] DGDG(16:2(7Z,10Z)/16:2(7Z,10Z)) [chloroplastMembrane]. omega-6 fatty acid desaturase, chloroplastic (EC 1.14.19.23), encoded by ATN13_4G38080.
- O2, oxygen [chloroplast] + 2 H+, proton [chloroplast] + 2 Reduced ferredoxin [chloroplast] + [GL0501] DGDG(16:2(7Z,10Z)/16:2(7Z,10Z)) [chloroplastMembrane] + 70.4363 prot_G00729 [chloroplast] => 2 H2O, water [chloroplast] + 2 Oxidized ferredoxin [chloroplast] + [GL0501] DGDG(16:2(7Z,10Z)/16:3(7Z,10Z,13Z)) [chloroplastMembrane]. sn-2 acyl-lipid omega-3 desaturase, chloroplastic (EC 1.14.19.35), encoded by ATN13_3G20070.
- O2, oxygen [chloroplast] + 2 H+, proton [chloroplast] + 2 Reduced ferredoxin [chloroplast] + [GL0501] DGDG(16:2(7Z,10Z)/16:2(7Z,10Z)) [chloroplastMembrane] + 69.0637 prot_G01411 [chloroplast] => 2 H2O, water [chloroplast] + 2 Oxidized ferredoxin [chloroplast] + [GL0501] DGDG(16:2(7Z,10Z)/16:3(7Z,10Z,13Z)) [chloroplastMembrane]. sn-2 acyl-lipid omega-3 desaturase, chloroplastic (EC 1.14.19.35), encoded by ATN13_5G14340.
- O2, oxygen [chloroplast] + 2 H+, proton [chloroplast] + 2 Reduced ferredoxin [chloroplast] + [GL0501] DGDG(18:2(9Z,12Z)/16:3(7Z,10Z,13Z)), prokaryotic [chloroplastMembrane] + 70.4363 prot_G00729 [chloroplast] => 2 H2O, water [chloroplast] + 2 Oxidized ferredoxin [chloroplast] + [GL0501] DGDG(18:3(9Z,12Z,15Z)/16:3(7Z,10Z,13Z)), prokaryotic [chloroplastMembrane]. sn-2 acyl-lipid omega-3 desaturase, chloroplastic (EC 1.14.19.35), encoded by ATN13_3G20070.
- O2, oxygen [chloroplast] + 2 H+, proton [chloroplast] + 2 Reduced ferredoxin [chloroplast] + [GL0501] DGDG(18:2(9Z,12Z)/16:3(7Z,10Z,13Z)), prokaryotic [chloroplastMembrane] + 69.0637 prot_G01411 [chloroplast] => 2 H2O, water [chloroplast] + 2 Oxidized ferredoxin [chloroplast] + [GL0501] DGDG(18:3(9Z,12Z,15Z)/16:3(7Z,10Z,13Z)), prokaryotic [chloroplastMembrane]. sn-2 acyl-lipid omega-3 desaturase, chloroplastic (EC 1.14.19.35), encoded by ATN13_5G14340.

Genes: ATN13_3G25050, ATN13_4G38080, ATN13_3G20070, ATN13_5G14340

Subsystem: galactolipid synthesis, prokaryotic pathway